A KEGG organism pathway
Organism: Chlamydia trachomatis L2b/Canada1 (Prokaryotes > Bacteria > Chlamydiota > Chlamydia)
Genes are placed on KEGG's reference pathway by orthology. The organism may not use every step.

Reactions:
  Sulfite <=> Hydrogen sulfide. Hydrogen sulfide + 3 NADP+ + 3 H2O <=> Sulfite + 3 NADPH + 3 H+ (R00858, EC 1.8.1.2). Catalysed by sulfite reductase (NADPH) flavoprotein alpha-component: L2BCAN1_00454.
  3'-Phosphoadenylyl sulfate => Adenylyl sulfate. 3'-Phosphoadenylyl sulfate + H2O <=> Adenylyl sulfate + Orthophosphate (R00508, EC 3.1.3.7). Catalysed by 3'(2'), 5'-bisphosphate nucleotidase: L2BCAN1_00824.

Name of this pathway: Sulfur metabolism - Chlamydia trachomatis L2b/Canada1
KEGG pathway ctlc00920
Class: Metabolism > Energy metabolism
